bin13.mdl (vicru93/Community-scale-metabolic-modelling-in-AD): genome-scale metabolic model of an organism or community that the file does not name
File bin13.mdl.xml in the GitHub repository vicru93/Community-scale-metabolic-modelling-in-AD.

The model has 750 reactions, 751 metabolites and 1072 genes. Metabolites by compartment: cytosol 674, extracellular space 77.
The model file names no subsystems; reactions are grouped by the subsystem or pathway that their identifiers have in BiGG, VMH, KEGG or MetaCyc, so a group may be only a fragment of its pathway.

Subsystems (reactions, genes):
- Exchange and demand reactions: 80, 0
- Reactions with no subsystem: 53, 126
- Purine metabolism: 47, 59
- Transport: 41, 47
- Pyrimidine metabolism: 33, 51
- Porphyrin and chlorophyll metabolism: 32, 51
- Methane metabolism: 29, 68
- Phenylalanine, tyrosine and tryptophan biosynthesis: 20, 44
- Arginine and proline metabolism: 17, 38
- Valine, leucine and isoleucine biosynthesis: 16, 24
- Glycerophospholipid metabolism: 16, 18
- Glycolysis / Gluconeogenesis: 15, 46
- Transport, extracellular: 14, 19
- Lysine biosynthesis: 13, 17
- Glycine, serine and threonine metabolism: 13, 26
- Alanine, aspartate and glutamate metabolism: 13, 32
- Cysteine and methionine metabolism: 13, 27
- Nicotinate and nicotinamide metabolism: 12, 18
- Histidine metabolism: 10, 16
- Terpenoid backbone biosynthesis: 10, 12
- Pantothenate and CoA biosynthesis: 9, 10
- Riboflavin metabolism: 9, 11
- One carbon pool by folate: 8, 8
- Inorganic Ion Transport and Metabolism: 8, 28
- Citrate cycle (TCA cycle): 7, 18
- Pyruvate metabolism: 7, 15
- molybdenum cofactor biosynthesis: 7, 13
- Streptomycin biosynthesis: 6, 11
- archaetidylserine and archaetidylethanolamine biosynthesis: 6, 15
- methanofuran biosynthesis: 6, 7
- Vitamin B6 metabolism: 5, 8
- Transport, Inner Membrane: 5, 12
- Folate biosynthesis: 5, 9
- Glyoxylate and dicarboxylate metabolism: 5, 8
- Valine, leucine and isoleucine degradation: 5, 4
- Propanoate metabolism: 5, 16
- Alternate Carbon Metabolism: 4, 10
- Oxidative Phosphorylation: 4, 6
- Transport, Mitochondrial: 4, 8
- Amino sugar and nucleotide sugar metabolism: 4, 3
- Lysine degradation: 3, 4
- Fatty acid biosynthesis: 3, 5
- Fructose and mannose metabolism: 3, 5
- Glycerolipid metabolism: 3, 8
- Inositol phosphate metabolism: 3, 3
- Transport, Outer Membrane Porin: 3, 5
- Pentose phosphate pathway: 3, 6
- Biotin metabolism: 3, 3
- Galactose metabolism: 3, 6
- Nitrogen metabolism: 3, 8
- Glutathione metabolism: 3, 6
- methyl-coenzyme M oxidation to CO2: 3, 6
- Vitamins & Cofactor Biosynthesis: 3, 0
- Amino Acid Metabolism: 2, 4
- Pentose and glucuronate interconversions: 2, 8
- Sulfur metabolism: 2, 4
- Taurine and hypotaurine metabolism: 2, 4
- Phenylalanine metabolism: 2, 7
- Peptidoglycan biosynthesis: 2, 4
- adenosylcobalamin biosynthesis II (aerobic): 2, 2
- Butanoate metabolism: 2, 6
- long-chain fatty acid activation: 2, 4
- Thiamine metabolism: 2, 6
- nucleoside and nucleotide degradation (archaea): 2, 3
- Cofactor and Prosthetic Group Biosynthesis: 2, 6
- lactate biosynthesis (archaea): 2, 4
- methanogenesis from trimethylamine: 2, 10
- methanogenesis from H2 and CO2: 2, 24
- factor 420 biosynthesis: 2, 6
- methanogenesis from methanol: 2, 16
- methanogenesis from dimethylamine: 2, 6
- methanogenesis from methylamine: 2, 6
- coenzyme B/coenzyme M regeneration I (methanophenazine-dependent): 2, 32
- bis(guanylyl molybdenum cofactor) biosynthesis: 2, 2
- tetrahydromethanopterin biosynthesis: 2, 5
- archaetidylinositol biosynthesis: 2, 1
- coenzyme M biosynthesis I: 2, 0
- Biosynthesis of siderophore group nonribosomal peptides: 1, 2
- superpathway of chorismate metabolism: 1, 2
- (aminomethyl)phosphonate degradation: 1, 4
- L-lysine biosynthesis I: 1, 2
- Peptidoglycan Metabolism: 1, 4
- Synthesis and degradation of ketone bodies: 1, 2
- Cell Envelope Biosynthesis: 1, 2
- superoxide radicals degradation: 1, 2
- Ubiquinone and other terpenoid-quinone biosynthesis: 1, 5
- Respiration: 1, 2
- Starch and sucrose metabolism: 1, 4
- rubber biosynthesis: 1, 4
- Carbon fixation in photosynthetic organisms: 1, 2
- Tyrosine metabolism: 1, 2
- aerobic respiration I (cytochrome c): 1, 2
- Benzoate degradation: 1, 12
- Nucleotide Metabolism: 1, 2
- Cofactor and Prosthetic Group Metabolism: 1, 4
- Fatty acid activation: 1, 4
- reductive acetyl coenzyme A pathway I (homoacetogenic bacteria): 1, 5
- methanogenesis from acetate: 1, 4
- S-methyl-5'-thioadenosine degradation III: 1, 1
- methanogenesis from methanethiol: 1, 6
- superpathway of branched chain amino acid biosynthesis: 1, 2
- bis(tungstenpterin) cofactor biosynthesis: 1, 10
- ATP biosynthesis: 1, 18
- 6-hydroxymethyl-dihydropterin diphosphate biosynthesis II (Methanocaldococcus): 1, 2
- prenylated FMNH2 biosynthesis: 1, 2
- biotin biosynthesis II: 1, 2
- guanylyl molybdenum cofactor biosynthesis: 1, 2
- coenzyme M biosynthesis II: 1, 2
- thioredoxin pathway: 1, 2
- thiazole biosynthesis I (facultative anaerobic bacteria): 1, 2
- glycogen degradation I: 1, 4
- thiazole component of thiamine diphosphate biosynthesis I: 1, 3
- L-pyrrolysine biosynthesis: 1, 2
- Transport, Endoplasmic Reticular: 1, 0
- Tryptophan metabolism: 1, 0
- Nucleotide Salvage Pathway: 1, 0
- aminopropanol phosphate biosynthesis II: 1, 0
- L-lysine degradation VII: 1, 0
- Transport, Nuclear: 1, 0
- Threonine and Lysine Metabolism: 1, 0
- Fatty Acid Degradation: 1, 0
- Coenzyme M Biosynthesis: 1, 0
- Coenzyme B Biosynthesis: 1, 0
- Cysteine Metabolism: 1, 0

Biomass reaction GramNegativeBiomass: 0.0332 DNA + 0.6256 Protein + 0.2202 mRNA + 0.00548423 CoM + 0.00548423 5-O-({[(2S)-1-{[(1S)-1-carboxylato-4-{[(1S)-1-carboxylato-4-{[(1S)-1,3-dicarboxylatopropyl]amino}-4-oxobutyl]amino}-4-oxobutyl]amino}-1-oxopropan-2-yl]oxy}phosphinato)-1-deoxy-1-(8-hydroxy-2,4-dioxo-2H-pyrimido[4,5-b]quinolin-3-id-10(4H)-yl)-D-ribitol + 0.00548423 Calomide + 0.00548423 HTP + 0.00548423 Tetrahydrofolate + 0.00548423 Acetyl-CoA + 0.00548423 CoA + 0.00548423 NAD + 0.00548423 NADH + 0.00548423 NADP + 0.00548423 NADPH + 0.00548423 Succinyl-CoA + 0.00548423 methanofuran b + 0.00548423 Putrescine + 0.00548423 Spermidine + 0.00548423 ACP + 0.0106068 2,3-bis-O-geranylgeranyl-sn-glycero-1-phosphoethanolamine + 0.0106068 (2S)-2,3-bis{[(3R,7R,11R)-3,7,11,15-tetramethylhexadecyl]oxy}propyl (1S,2R,3S,4S,5R,6R)-2,3,4,6-tetrahydroxy-5-(phosphonatooxy)cyclohexyl phosphate + 0.0106068 2,3-O-diphytanyl-sn-glycero-1-phospho-myo-inositol + 0.0106068 2,3-O-phytanyl-sn-glycero-1-phosphoethanolamine + 0.0106068 (2S,8S,12E,16E,20E)-2-azaniumyl-13,17,21,25-tetramethyl-5-oxido-8-{[(2E,6E,10E)-3,7,11,15-tetramethylhexadeca-2,6,10,14-tetraen-1-yl]oxy}-4,6,10-trioxa-5-phosphahexacosa-12,16,20,24-tetraen-1-oate 5-oxide + 0.0106068 (2S,8S,13R,17R,21R)-2-azaniumyl-13,17,21,25-tetramethyl-5-oxido-8-{[(3R,7R,11R)-3,7,11,15-tetramethylhexadecyl]oxy}-4,6,10-trioxa-5-phosphahexacosan-1-oate 5-oxide + 0.00432681 UDP-glucose + 0.00432681 UDP-galactose + 0.00432681 UDP-N-acetyl-D-galactosamine + 0.00432681 UDPglucuronate + 40 ATP + 40 H2O => 0.00548423 Dimethylbenzimidazole + 0.00548423 Cobinamide + 39.9945 ADP + 0.00548423 apo-ACP + 39.9945 Phosphate + 40 H+ + Biomass